Shigellosis - Enterobacter sp. LU1
KEGG pathway entl05131
Organism: Enterobacter sp. LU1 (Prokaryotes > Bacteria > Enterobacteria > Enterobacter)
Genes are placed on KEGG's reference pathway by orthology. The organism may not use every step.
Only part of this genome's gene assignments is listed here.
Class: Human Diseases > Infectious disease: bacterial

Shigellosis, or bacillary dysentery, is an intestinal infection caused by Shigella, a genus of enterobacteria. Shigella are potential food-borne pathogens that are capable of colonizing the intestinal epithelium by exploiting epithelial-cell functions and circumventing the host innate immune response. During basolateral entry into the host-cell cytoplasm, Shigella deliver a subset of effectors into the host cells through the type III secretion system. The effectors induce membrane ruffling through the stimulation of the Rac1-WAVE-Arp2/3 pathway, enabling bacterial entry into the epithelial cells. During multiplication within the cells, Shigella secrete another subset of effectors. VirG induces actin polymerization at one pole of the bacteria, allowing the bacteria to spread intracellularly and to infect adjacent cells. OspF, OspG and IpaH(9.8) downregulate the production of proinflammatory cytokines such as IL-8, helping bacteria circumvent the innate immune response.

## Genes
  FZF21_02990: fimbrial protein [K07345]
  FZF21_06060: type 1 fimbrial protein [K07345]
  FZF21_10125: fimbrial protein [K07345]
